Gut microbiome atlas model msp_0722: Chloroalkane and chloroalkene degradation
Organism: Blautia obeum 2 (metagenomic species pangenome msp_0722)
6 reactions.
The model file names no subsystems; reactions are grouped by the subsystem or pathway that their identifiers have in BiGG, VMH, KEGG or MetaCyc, so a group may be only a fragment of its pathway.

- H2O + NAD + 2-Chloroethanal → NADH + 2 H+ + Chloroacetic acid in the cytosol. Chloroacetaldehyde:NAD+ oxidoreductase (EC 1.2.1.3), no gene assigned.
- H2O + ATP + H+ + Ethyne + Reducedferredoxin ⇌ ADP + Phosphate + Ethylene + Oxidizedferredoxin in the cytosol. rxn06926 (EC 1.18.6.1), no gene assigned.
- NAD + trans-3-Chloro-2-propene-1-ol ⇌ NADH + H+ + 3-Chloroallyl aldehyde in the cytosol. trans-3-Chloro-2-propene-1-ol:NAD+ oxidoreductase (EC 1.1.1.1), no gene assigned.
- H2O + 3-Chloroallyl aldehyde → 3 H+ + trans-3-Chloroacrylic acid in the cytosol. rxn03552 (EC 1.2.1.3), no gene assigned.
- NAD + cis-3-Chloro-2-propene-1-ol ⇌ NADH + H+ + cis-3-Chloroallyl aldehyde in the cytosol. cis-3-Chloro-2-propene-1-ol:NAD+ oxidoreductase (EC 1.1.1.1), no gene assigned.
- H2O + cis-3-Chloroallyl aldehyde → 3 H+ + cis-3-Chloroacrylic acid in the cytosol. rxn06890 (EC 1.2.1.3), no gene assigned.